One subsystem of SRR9205976.asm1 (Gibbons-Lab/2021_microbiome_course_data), a genome-scale metabolic model of an organism or community that the file does not name: 70 reactions and 3 genes.
The model file names no subsystems; reactions are grouped by the subsystem or pathway that their identifiers have in BiGG, VMH, KEGG or MetaCyc, so a group may be only a fragment of its pathway.

1. 3 Hydroxyacyl ACPCoA Transacylase
   (R)-3-Hydroxyoctanoyl-[acyl-carrier protein] + Coenzyme A <=> Acyl carrier protein + (R)-Hydroxyoctanoyl-CoA  (cytosol)

2. R hydroxy acyl CoA thioesterase  C80
   (R)-Hydroxyoctanoyl-CoA + H2O => 3 hydroxyoctanoic acid + Coenzyme A + H+  (cytosol)

3. R 3 Hydroxyacid Acyl CoA Synthetase  C80
   3 hydroxyoctanoic acid + ATP + Coenzyme A => (R)-Hydroxyoctanoyl-CoA + AMP + Diphosphate  (cytosol)
   Genes: k141_39_28 or k141_60_73

4. 3R  3 Hydroxyacyl CoANADP oxidoreductase, EC 1.1.1.36
   3-Oxooctanoyl-CoA + H+ + Nicotinamide adenine dinucleotide phosphate - reduced <=> (R)-Hydroxyoctanoyl-CoA + Nicotinamide adenine dinucleotide phosphate  (cytosol)
   Genes: k141_38_172

5. R 3 Hydroxyacid Acyl CoA Synthetase  C40
   ATP + (R)-3-Hydroxybutanoate + Coenzyme A => (R)-3-Hydroxybutyryl-CoA + AMP + Diphosphate  (cytosol)
   Genes: k141_39_28 or k141_60_73

6. 3R  3 Hydroxyacyl CoANADP oxidoreductase, EC 1.1.1.36
   3-Oxodecanoyl-CoA + H+ + Nicotinamide adenine dinucleotide phosphate - reduced <=> (R)-Hydroxydecanoyl-CoA + Nicotinamide adenine dinucleotide phosphate  (cytosol)
   Genes: k141_38_172

7. R hydroxy acyl CoA thioesterase  C100
   (R)-Hydroxydecanoyl-CoA + H2O => 3 hydroxydecanoic acid + Coenzyme A + H+  (cytosol)

8. R 3 Hydroxyacid Acyl CoA Synthetase  C100
   3 hydroxydecanoic acid + ATP + Coenzyme A => (R)-Hydroxydecanoyl-CoA + AMP + Diphosphate  (cytosol)
   Genes: k141_39_28 or k141_60_73

9. R  Hydroxyacyl CoANADP oxidoreductase
   3-Oxododecanoyl-CoA + H+ + Nicotinamide adenine dinucleotide phosphate - reduced <=> (R)-3-Hydroxydodecanoyl-CoA + Nicotinamide adenine dinucleotide phosphate  (cytosol)
   Genes: k141_38_172

10. R hydroxy acyl CoA thioesterase  C120
   (R)-3-Hydroxydodecanoyl-CoA + H2O => 3 Hydroxydodecanoic acid + Coenzyme A + H+  (cytosol)

11. R 3 Hydroxyacid Acyl CoA Synthetase  C120
   3 Hydroxydodecanoic acid + ATP + Coenzyme A => (R)-3-Hydroxydodecanoyl-CoA + AMP + Diphosphate  (cytosol)
   Genes: k141_39_28 or k141_60_73

12. R  Hydroxyacyl CoANADP oxidoreductase
   3 oxo 5Z dodedecenyl CoA + H+ + Nicotinamide adenine dinucleotide phosphate - reduced <=> (R)-Hydroxydodecanoyl-5-en-CoA + Nicotinamide adenine dinucleotide phosphate  (cytosol)
   Genes: k141_38_172

13. R hydroxy acyl CoA thioesterase  C121
   (R)-Hydroxydodecanoyl-5-en-CoA + H2O => 3 Hydroxydodecanoic 5 en acid + Coenzyme A + H+  (cytosol)

14. R 3 Hydroxyacid Acyl CoA Synthetase  C121
   3 Hydroxydodecanoic 5 en acid + ATP + Coenzyme A => (R)-Hydroxydodecanoyl-5-en-CoA + AMP + Diphosphate  (cytosol)
   Genes: k141_39_28 or k141_60_73

15. R  Hydroxyacyl CoANADP oxidoreductase
   3 oxo 6Z dodedecenyl CoA + H+ + Nicotinamide adenine dinucleotide phosphate - reduced <=> 3 hydroxy 6Z dodedecenyl CoA + Nicotinamide adenine dinucleotide phosphate  (cytosol)
   Genes: k141_38_172

16. R hydroxy acyl CoA thioesterase  C121d6
   3 hydroxy 6Z dodedecenyl CoA + H2O => 3 Hydroxydodecanoic 6 en acid + Coenzyme A + H+  (cytosol)

17. R 3 Hydroxyacid Acyl CoA Synthetase  C121d6
   3 Hydroxydodecanoic 6 en acid + ATP + Coenzyme A => 3 hydroxy 6Z dodedecenyl CoA + AMP + Diphosphate  (cytosol)
   Genes: k141_39_28 or k141_60_73

18. 3R  3 Hydroxyacyl CoANADP oxidoreductase, EC 1.1.1.36
   3-Oxotetradecanoyl-CoA + H+ + Nicotinamide adenine dinucleotide phosphate - reduced <=> (R)-3-hydroxytetradecanoyl-coa + Nicotinamide adenine dinucleotide phosphate  (cytosol)
   Genes: k141_38_172

19. R hydroxy acyl CoA thioesterase  C140
   (R)-3-hydroxytetradecanoyl-coa + H2O => 3 Hydroxytetradecanoic acid + Coenzyme A + H+  (cytosol)

20. R 3 Hydroxyacid Acyl CoA Synthetase  C140
   3 Hydroxytetradecanoic acid + ATP + Coenzyme A => (R)-3-hydroxytetradecanoyl-coa + AMP + Diphosphate  (cytosol)
   Genes: k141_39_28 or k141_60_73

21. R  Hydroxyacyl CoANADP oxidoreductase
   3 oxo 5Z tetradecenyl CoA + H+ + Nicotinamide adenine dinucleotide phosphate - reduced <=> 3 hydroxy 5Z tetradecenyl CoA + Nicotinamide adenine dinucleotide phosphate  (cytosol)
   Genes: k141_38_172

22. R hydroxy acyl CoA thioesterase  C141
   3 hydroxy 5Z tetradecenyl CoA + H2O => 3 hydroxy 5Z tetradecenic acid + Coenzyme A + H+  (cytosol)

23. R 3 Hydroxyacid Acyl CoA Synthetase  C141
   3 hydroxy 5Z tetradecenic acid + ATP + Coenzyme A => 3 hydroxy 5Z tetradecenyl CoA + AMP + Diphosphate  (cytosol)
   Genes: k141_39_28 or k141_60_73

24. R  Hydroxyacyl CoANADP oxidoreductase
   3 oxo 7Z tetradecenyl CoA + H+ + Nicotinamide adenine dinucleotide phosphate - reduced <=> (R)-3-hydroxy-cis-myristol-7-eoyl-CoA + Nicotinamide adenine dinucleotide phosphate  (cytosol)
   Genes: k141_38_172

25. R hydroxy acyl CoA thioesterase  C141
   (R)-3-hydroxy-cis-myristol-7-eoyl-CoA + H2O => 3 hydroxy cis myristol 7 en + Coenzyme A + H+  (cytosol)

26. R 3 Hydroxyacid Acyl CoA Synthetase  C141
   3 hydroxy cis myristol 7 en + ATP + Coenzyme A => (R)-3-hydroxy-cis-myristol-7-eoyl-CoA + AMP + Diphosphate  (cytosol)
   Genes: k141_39_28 or k141_60_73

27. R  Hydroxyacyl CoANADP oxidoreductase
   3 oxo 5Z 8Z tetradec dienyl CoA + H+ + Nicotinamide adenine dinucleotide phosphate - reduced <=> 3 hydroxy 5Z 8Z tetradecedienyl CoA + Nicotinamide adenine dinucleotide phosphate  (cytosol)
   Genes: k141_38_172

28. R hydroxy acyl CoA thioesterase  C142
   3 hydroxy 5Z 8Z tetradecedienyl CoA + H2O => 3 hydroxy 5Z 8Z tetradecedienic acid + Coenzyme A + H+  (cytosol)

29. R 3 Hydroxyacid Acyl CoA Synthetase  C142
   3 hydroxy 5Z 8Z tetradecedienic acid + ATP + Coenzyme A => 3 hydroxy 5Z 8Z tetradecedienyl CoA + AMP + Diphosphate  (cytosol)
   Genes: k141_39_28 or k141_60_73

30. 3R  3 Hydroxyacyl CoANADP oxidoreductase, EC 1.1.1.36
   3-Oxohexanoyl-CoA + H+ + Nicotinamide adenine dinucleotide phosphate - reduced <=> (R)-Hydroxyhexanoyl-CoA + Nicotinamide adenine dinucleotide phosphate  (cytosol)
   Genes: k141_38_172

31. R hydroxy acyl CoA thioesterase  C60
   (R)-Hydroxyhexanoyl-CoA + H2O => 3 hydroxyhexanoic acid + Coenzyme A + H+  (cytosol)

32. R 3 Hydroxyacid Acyl CoA Synthetase  C60
   3 hydroxyhexanoic acid + ATP + Coenzyme A => (R)-Hydroxyhexanoyl-CoA + AMP + Diphosphate  (cytosol)
   Genes: k141_39_28 or k141_60_73

33. 3R  3 Hydroxyacyl CoANADP oxidoreductase
   3 oxoheptanoyl CoA + H+ + Nicotinamide adenine dinucleotide phosphate - reduced <=> 3 Hydroxyheptanoyl CoA + Nicotinamide adenine dinucleotide phosphate  (cytosol)
   Genes: k141_38_172

34. R hydroxy acyl CoA thioesterase  C70
   3 Hydroxyheptanoyl CoA + H2O => 3 hydroxyheptanoic acid + Coenzyme A + H+  (cytosol)

35. R 3 Hydroxyacid Acyl CoA Synthetase  C70
   3 hydroxyheptanoic acid + ATP + Coenzyme A => 3 Hydroxyheptanoyl CoA + AMP + Diphosphate  (cytosol)
   Genes: k141_39_28 or k141_60_73

36. 3R  3 Hydroxyacyl CoANADP oxidoreductase
   3 Oxononanoyl CoA + H+ + Nicotinamide adenine dinucleotide phosphate - reduced <=> 3 Hydroxynonanoyl CoA + Nicotinamide adenine dinucleotide phosphate  (cytosol)
   Genes: k141_38_172

37. R hydroxy acyl CoA thioesterase  C90
   3 Hydroxynonanoyl CoA + H2O => 3 hydroxynonanoic acid + Coenzyme A + H+  (cytosol)

38. R 3 Hydroxyacid Acyl CoA Synthetase  C90
   3 hydroxynonanoic acid + ATP + Coenzyme A => 3 Hydroxynonanoyl CoA + AMP + Diphosphate  (cytosol)
   Genes: k141_39_28 or k141_60_73

39. R  Hydroxyacyl CoANADP oxidoreductase
   3 Oxophenyldecanoyl CoA + H+ + Nicotinamide adenine dinucleotide phosphate - reduced <=> 3 Hydroxyphenyldecanoyl CoA + Nicotinamide adenine dinucleotide phosphate  (cytosol)
   Genes: k141_38_172

40. R hydroxy phenyl acyl CoA thioesterase  Phenyl C100
   3 Hydroxyphenyldecanoyl CoA + H2O => 3 Hydroxy 10 phenyldecanoic acid + Coenzyme A + H+  (cytosol)

41. R 3 Hydroxyacid Acyl CoA Synthetase  Phenyl C100
   3 Hydroxy 10 phenyldecanoic acid + ATP + Coenzyme A => 3 Hydroxyphenyldecanoyl CoA + AMP + Diphosphate  (cytosol)
   Genes: k141_60_73

42. R  Hydroxyacyl CoANADP oxidoreductase
   3 Oxophenylbutanoyl CoA + H+ + Nicotinamide adenine dinucleotide phosphate - reduced <=> 3 Hydroxyphenylbutanoyl CoA + Nicotinamide adenine dinucleotide phosphate  (cytosol)
   Genes: k141_38_172

43. R hydroxy phenyl acyl CoA thioesterase  Phenyl C40
   3 Hydroxyphenylbutanoyl CoA + H2O => 3 Hydroxyphenylbutanoic acid + Coenzyme A + H+  (cytosol)

44. R 3 Hydroxyacid Acyl CoA Synthetase  Phenyl C40
   3 Hydroxyphenylbutanoic acid + ATP + Coenzyme A => 3 Hydroxyphenylbutanoyl CoA + AMP + Diphosphate  (cytosol)
   Genes: k141_60_73

45. R  Hydroxyacyl CoANADP oxidoreductase
   3 Oxophenylpentanoyl CoA + H+ + Nicotinamide adenine dinucleotide phosphate - reduced <=> 3 Hydroxyphenylpentanoyl CoA + Nicotinamide adenine dinucleotide phosphate  (cytosol)
   Genes: k141_38_172

46. R hydroxy phenyl acyl CoA thioesterase  Phenyl C50
   3 Hydroxyphenylpentanoyl CoA + H2O => 3 Hydroxy 5 phenylpentanoic acic + Coenzyme A + H+  (cytosol)

47. R 3 Hydroxyacid Acyl CoA Synthetase  Phenyl C50
   3 Hydroxy 5 phenylpentanoic acic + ATP + Coenzyme A => 3 Hydroxyphenylpentanoyl CoA + AMP + Diphosphate  (cytosol)
   Genes: k141_60_73

48. R  Hydroxyacyl CoANADP oxidoreductase
   3 Oxophenylhexanoyl CoA + H+ + Nicotinamide adenine dinucleotide phosphate - reduced <=> 3 Hydroxyphenylhexanoyl CoA + Nicotinamide adenine dinucleotide phosphate  (cytosol)
   Genes: k141_38_172

49. R hydroxy phenyl acyl CoA thioesterase  Phenyl C60
   3 Hydroxyphenylhexanoyl CoA + H2O => 3 Hydroxy 6 phenylhexanoic acid + Coenzyme A + H+  (cytosol)

50. R 3 Hydroxyacid Acyl CoA Synthetase  Phenyl C60
   3 Hydroxy 6 phenylhexanoic acid + ATP + Coenzyme A => 3 Hydroxyphenylhexanoyl CoA + AMP + Diphosphate  (cytosol)
   Genes: k141_60_73

51. R  Hydroxyacyl CoANADP oxidoreductase
   3 Oxophenylheptanoyl CoA + H+ + Nicotinamide adenine dinucleotide phosphate - reduced <=> 3 Hydroxyphenylheptanoyl CoA + Nicotinamide adenine dinucleotide phosphate  (cytosol)
   Genes: k141_38_172

52. R hydroxy phenyl acyl CoA thioesterase  Phenyl C70
   3 Hydroxyphenylheptanoyl CoA + H2O => 3 Hydroxy 7 phenylheptanoic acid + Coenzyme A + H+  (cytosol)

53. R 3 Hydroxyacid Acyl CoA Synthetase  Phenyl C70
   3 Hydroxy 7 phenylheptanoic acid + ATP + Coenzyme A => 3 Hydroxyphenylheptanoyl CoA + AMP + Diphosphate  (cytosol)
   Genes: k141_60_73

54. R  Hydroxyacyl CoANADP oxidoreductase
   3 Oxophenyloctanoyl CoA + H+ + Nicotinamide adenine dinucleotide phosphate - reduced <=> 3 Hydroxyphenyloctanoyl CoA + Nicotinamide adenine dinucleotide phosphate  (cytosol)
   Genes: k141_38_172

55. R hydroxy phenyl acyl CoA thioesterase  Phenyl C80
   3 Hydroxyphenyloctanoyl CoA + H2O => 3 Hydroxy 8 phenyloctanoic acid + Coenzyme A + H+  (cytosol)

56. R 3 Hydroxyacid Acyl CoA Synthetase  Phenyl C80
   3 Hydroxy 8 phenyloctanoic acid + ATP + Coenzyme A => 3 Hydroxyphenyloctanoyl CoA + AMP + Diphosphate  (cytosol)
   Genes: k141_60_73

57. R  Hydroxyacyl CoANADP oxidoreductase
   3 Oxophenylnonanoyl CoA + H+ + Nicotinamide adenine dinucleotide phosphate - reduced <=> 3 Hydroxyphenylnonanoyl CoA + Nicotinamide adenine dinucleotide phosphate  (cytosol)
   Genes: k141_38_172

58. R hydroxy phenyl acyl CoA thioesterase  Phenyl C90
   3 Hydroxyphenylnonanoyl CoA + H2O => 3 Hydroxy 9 phenylnonanoic acid + Coenzyme A + H+  (cytosol)

59. R 3 Hydroxyacid Acyl CoA Synthetase  Phenyl C90
   3 Hydroxy 9 phenylnonanoic acid + ATP + Coenzyme A => 3 Hydroxyphenylnonanoyl CoA + AMP + Diphosphate  (cytosol)
   Genes: k141_60_73

60. R  Hydroxyacyl CoANADP oxidoreductase
   3 Oxo 6 acetylthiohexanoyl CoA + H+ + Nicotinamide adenine dinucleotide phosphate - reduced <=> 3 Hydroxy 6 acetylthiohexanoyl CoA + Nicotinamide adenine dinucleotide phosphate  (cytosol)
   Genes: k141_38_172

61. R hydroxy acetylthio acyl CoA thioesterase  Acetylthio C60
   3 Hydroxy 6 acetylthiohexanoyl CoA + H2O => 3 Hydroxy 6acetylthiohexanoic acid + Coenzyme A + H+  (cytosol)

62. R 3 Hydroxyacid Acyl CoA Synthetase  Acetylthio C60
   3 Hydroxy 6acetylthiohexanoic acid + ATP + Coenzyme A => 3 Hydroxy 6 acetylthiohexanoyl CoA + AMP + Diphosphate  (cytosol)
   Genes: k141_60_73

63. R 3 Hydroxyacid Acyl CoA Synthetase  C101
   3 Hydroxy 4Z decenic acid + ATP + Coenzyme A => 3 Hydroxy 4Z decenoyl CoA + AMP + Diphosphate  (cytosol)
   Genes: k141_39_28 or k141_60_73

64. R hydroxy phenyl acyl CoA thioesterase  C101
   3 Hydroxy 4Z decenoyl CoA + H2O => 3 Hydroxy 4Z decenic acid + Coenzyme A + H+  (cytosol)

65. R 3 Hydroxyacid Acyl CoA Synthetase  C160
   3 Hydroxyhexadecanoic acid + ATP + Coenzyme A => 3 Hydroxyhexadecanoyl CoA + AMP + Diphosphate  (cytosol)
   Genes: k141_39_28 or k141_60_73

66. R hydroxy acyl CoA thioesterase  C160
   3 Hydroxyhexadecanoyl CoA + H2O => 3 Hydroxyhexadecanoic acid + Coenzyme A + H+  (cytosol)

67. R 3 Hydroxyacid Acyl CoA Synthetase  C50
   3 Hydroxypentanoic acid + ATP + Coenzyme A => 3 Hydroxpypentoyl CoA + AMP + Diphosphate  (cytosol)
   Genes: k141_39_28 or k141_60_73

68. R hydroxy acyl CoA thioesterase  C50
   3 Hydroxpypentoyl CoA + H2O => 3 Hydroxypentanoic acid + Coenzyme A + H+  (cytosol)

69. R 3 Hydroxyacid Acyl CoA Synthetase  Acetylthio C40
   3 Hydroxy 4 acetylthiobutanoic acid + ATP + Coenzyme A => 3 Hydroxy 4 acetylthiobutanyl CoA + AMP + Diphosphate  (cytosol)
   Genes: k141_60_73

70. R hydroxy acetylthio acyl CoA thioesterase  Acetylthio C40
   3 Hydroxy 4 acetylthiobutanyl CoA + H2O => 3 Hydroxy 4 acetylthiobutanoic acid + Coenzyme A + H+  (cytosol)

Subsystem: PHAs Metabolism